Pathway: Propanoate metabolism - Thermaerobacter sp. PB12/4term
KEGG pathway thep00640
Organism: Thermaerobacter sp. PB12/4term (Prokaryotes > Bacteria > Clostridia > Thermaerobacter)
Projected from a reference pathway through KEGG orthologs, so not all of it need apply to this organism.
Class: Metabolism > Carbohydrate metabolism

## Reactions
* Propanoyl-CoA <=> Propenoyl-CoA. Electron-transferring flavoprotein + Propanoyl-CoA <=> Reduced electron-transferring flavoprotein + Propenoyl-CoA (R04432, EC 1.3.8.1). Catalysed by butyryl-CoA dehydrogenase: DYI95_006245.
* Propenoyl-CoA <=> 3-Hydroxypropionyl-CoA. 3-Hydroxypropionyl-CoA <=> Propenoyl-CoA + H2O (R03045, EC 4.2.1.17). Catalysed by enoyl-CoA hydratase: DYI95_007015.
* 3-Oxopropanoate => Acetyl-CoA. 3-Oxopropanoate + CoA + NAD+ <=> Acetyl-CoA + CO2 + NADH + H+ (R00705, EC 1.2.1.18, 1.2.1.27). Catalysed by malonate-semialdehyde dehydrogenase (acetylating) / methylmalonate-semialdehyde dehydrogenase: DYI95_008980.
* 3-Oxopropanoate => Acetyl-CoA. 3-Oxopropanoate + CoA + NADP+ <=> Acetyl-CoA + CO2 + NADPH + H+ (R00706, EC 1.2.1.18). Catalysed by malonate-semialdehyde dehydrogenase (acetylating) / methylmalonate-semialdehyde dehydrogenase: DYI95_008980.
* (R)-Methylmalonyl-CoA <=> Succinyl-CoA (R00833, EC 5.4.99.2). Catalysed by methylmalonyl-CoA mutase, N-terminal domain: DYI95_006260; methylmalonyl-CoA mutase, C-terminal domain: DYI95_006255.
* 2-Methylcitrate => (Z)-But-2-ene-1,2,3-tricarboxylate. 2-Methylcitrate <=> (Z)-But-2-ene-1,2,3-tricarboxylate + H2O (R04424, EC 4.2.1.79). Catalysed by 2-methylcitrate dehydratase: DYI95_009885.
* (2S,3R)-3-Hydroxybutane-1,2,3-tricarboxylate <=> Succinate. (2S,3R)-3-Hydroxybutane-1,2,3-tricarboxylate <=> Pyruvate + Succinate (R00409, EC 4.1.3.30). Catalysed by methylisocitrate lyase: prpB (DYI95_009880).
* Propanoyl-CoA <=> Propionyladenylate. Propionyladenylate + CoA <=> AMP + Propanoyl-CoA (R00926, EC 6.2.1.1). Catalysed by acetyl-CoA synthetase: acs (DYI95_008780), acs (DYI95_001940), DYI95_007440.
* Propionyladenylate <=> Propanoate. ATP + Propanoate <=> Diphosphate + Propionyladenylate (R01354, EC 6.2.1.1). Catalysed by acetyl-CoA synthetase: acs, DYI95_007440.
* Propanoate <=> Propanoyl-CoA. ATP + Propanoate + CoA <=> ADP + Orthophosphate + Propanoyl-CoA (R00920, EC 6.2.1.13). Catalysed by acetate---CoA ligase (ADP-forming): DYI95_004495.
* Enzyme N6-(dihydrolipoyl)lysine => Enzyme N6-(lipoyl)lysine. Enzyme N6-(dihydrolipoyl)lysine + NAD+ <=> Enzyme N6-(lipoyl)lysine + NADH + H+ (R07618, EC 1.8.1.4). Catalysed by dihydrolipoyl dehydrogenase: DYI95_008275.
* Propenoyl-CoA => Propanoyl-CoA. Propanoyl-CoA + NADP+ <=> Propenoyl-CoA + NADPH + H+ (R00919, EC 1.3.1.-). Catalysed by acrylyl-CoA reductase (NADPH): DYI95_009955.
* beta-Alanine <=> 3-Oxopropanoate. beta-Alanine + 2-Oxoglutarate <=> 3-Oxopropanoate + L-Glutamate (R00908, EC 2.6.1.19). Catalysed by 4-aminobutyrate aminotransferase / (S)-3-amino-2-methylpropionate transaminase / 5-aminovalerate transaminase: gabT (DYI95_011695).
* Acetyl-CoA => Malonyl-CoA. ATP + Acetyl-CoA + HCO3- <=> ADP + Orthophosphate + Malonyl-CoA (R00742, EC 6.4.1.2). Catalysed by acetyl-CoA carboxylase, biotin carboxylase subunit: accC (DYI95_011310); acetyl-CoA carboxylase biotin carboxyl carrier protein: DYI95_006920.
* (S)-Methylmalonate semialdehyde => Propanoyl-CoA. (S)-Methylmalonate semialdehyde + CoA + NAD+ <=> Propanoyl-CoA + CO2 + NADH + H+ (R00935, EC 1.2.1.27). Catalysed by malonate-semialdehyde dehydrogenase (acetylating) / methylmalonate-semialdehyde dehydrogenase: DYI95_008980.
* Succinate <=> Succinyl-CoA. ATP + Succinate + CoA <=> ADP + Orthophosphate + Succinyl-CoA (R00405, EC 6.2.1.5). Catalysed by succinyl-CoA synthetase alpha subunit: sucD (DYI95_006295); succinyl-CoA synthetase beta subunit: sucC (DYI95_006300).
* Glycerone phosphate => Methylglyoxal. Glycerone phosphate <=> Methylglyoxal + Orthophosphate (R01016, EC 4.2.3.3). Catalysed by methylglyoxal synthase: DYI95_006795.

## Modules complete in this genome
* Methylcitrate cycle (M00982)
